Transport, Vacuolar in Bacillus anthracis str. Ames
Subsystem of KBase model GCF_000007845.1, a genome-scale metabolic model of Bacillus anthracis str. Ames. It holds 3 reactions and 6 genes.
The model file names no subsystems; reactions are grouped by the subsystem or pathway that their identifiers have in BiGG, VMH, KEGG or MetaCyc, so a group may be only a fragment of its pathway.

1. H2Ot5 (rxn05319_c0)
   H2O [cytosol] -> H2O [extracellular space]

2. GLUt2 (rxn05297_c0)
   L-Glutamate [extracellular space] + H+ [extracellular space] <-> L-Glutamate [cytosol] + H+ [cytosol]
   Genes: BA_1408 or (BA_1799 and BA_1450)

3. L-lysine transport out via proton antiport reversible (rxn05305_c0)
   L-Lysine [cytosol] + H+ [extracellular space] <-> L-Lysine [extracellular space] + H+ [cytosol]
   Genes: BA_1631 and BA_1989 and BA_2447